Lactobacillus sp. UBA5813 (Tjmoutinho/Lactobacillus), a genome-scale metabolic model of Lactobacillus sp. UBA5813: subsystems with one or two reactions
The model file names no subsystems; reactions are grouped by the subsystem or pathway that their identifiers have in BiGG, VMH, KEGG or MetaCyc, so a group may be only a fragment of its pathway.

Limonene and pinene degradation
1. trans-2-Methyl-5-isopropylhexa-2,5-dienal dehydrogenase (rxn04271_c), EC 1.2.1.-
   H2O + NAD + trans-2-Methyl-5-isopropylhexa-2,5-dienal ⇌ NADH + 2 H+ + trans-2-Methyl-5-isopropylhexa-2,5-dienoic acid  (cytosol)
   Genes: 1946729_._3_._peg_._928
2. cis-2-Methyl-5-isopropylhexa-2,5-dienal dehydrogenase (rxn04270_c), EC 1.2.1.-
   H2O + NAD + cis-2-Methyl-5-isopropylhexa-2,5-dienal ⇌ NADH + 2 H+ + cis-2-Methyl-5-isopropylhexa-2,5-dienoic acid  (cytosol)
   Genes: 1946729_._3_._peg_._928

S-adenosyl-L-methionine cycle I
1. S-ribosylhomocysteine lyase (rxn05958_c), EC 4.4.1.21
   S-Ribosylhomocysteine → Homocysteine + 4-5-dihydroxy-2-3-pentanedione  (cytosol)
   Genes: 1946729_._3_._peg_._1680

Methane metabolism
1. ATP:D-fructose-6-phosphate 1-phosphotransferase (rxn00545_c), EC 2.7.1.11
   ATP + D-fructose-6-phosphate ⇌ ADP + H+ + D-fructose-1,6-bisphosphate  (cytosol)
   Genes: 1946729_._3_._peg_._1495 or (1946729_._3_._peg_._1221 or 1946729_._3_._peg_._1222)
2. D-fructose-1,6-bisphosphate D-glyceraldehyde-3-phosphate-lyase (glycerone-phosphate-forming) (rxn00786_c), EC 4.1.2.13
   D-fructose-1,6-bisphosphate ⇌ Glycerone-phosphate + Glyceraldehyde3-phosphate  (cytosol)
   Genes: 1946729_._3_._peg_._754

(aminomethyl)phosphonate degradation
1. diphosphate phosphohydrolase (rxn00001_c), EC 3.6.1.1
   H2O + PPi → 2 Phosphate + H+  (cytosol)
   Genes: 1946729_._3_._peg_._770

beta-Alanine metabolism
1. N-Acetyl-beta-alanine amidohydrolase (rxn00658_c), EC 3.5.1.21
   H2O + N-Acetyl-beta-alanine ⇌ Acetate + beta-Alanine  (cytosol)
   Genes: 1946729_._3_._peg_._999

Phosphonate and phosphinate metabolism
1. CTP:ethanolamine-phosphate cytidylyltransferase (rxn02961_c), EC 2.7.7.14
   CTP + Ciliatine ⇌ PPi + H+ + CMPciliatine  (cytosol)
   Genes: 1946729_._3_._peg_._714

Taurine and hypotaurine metabolism
1. ATP:acetate phosphotransferase (rxn00225_c), EC 2.7.2.1, 2.7.2.15
   ATP + Acetate ⇌ ADP + Acetylphosphate  (cytosol)
   Genes: 1946729_._3_._peg_._1113 or 1946729_._3_._peg_._1325 or 1946729_._3_._peg_._924
2. acetyl-CoA:phosphate acetyltransferase (rxn00173_c), EC 2.3.1.8
   Phosphate + Acetyl-CoA ⇌ CoA + Acetylphosphate  (cytosol)
   Genes: 1946729_._3_._peg_._179

pyruvate fermentation to opines
1. N-(D-1-carboxyethyl)-beta-alanine:NAD+ oxidoreductase (beta-alanine-forming) (rxn00655_c), EC 1.5.1.26
   H2O + NAD + beta-Alanopine ⇌ NADH + Pyruvate + H+ + beta-Alanine  (cytosol)
   Genes: 1946729_._3_._peg_._1048

Phenylalanine metabolism
1. acetaldehyde:NAD+ oxidoreductase (CoA-acetylating) (rxn00171_c), EC 1.2.1.10
   NAD + CoA + Acetaldehyde ⇌ NADH + Acetyl-CoA + H+  (cytosol)
   Genes: 1946729_._3_._peg_._274

Fatty Acid Degradation
1. Acetyl-CoA:acetyl-CoA C-acetyltransferase (rxn00178_c), EC 2.3.1.9
   2 Acetyl-CoA ⇌ CoA + Acetoacetyl-CoA  (cytosol)
   Genes: 1946729_._3_._peg_._85 or 1946729_._3_._peg_._85
2. primary_alcohol:NAD+ oxidoreductase (rxn05871_c), EC 1.1.1.1, 1.1.1.71
   NAD + 1-Alcohol ⇌ NADH + H+ + RCHO  (cytosol)
   Genes: 1946729_._3_._peg_._1159 or 1946729_._3_._peg_._274

L-proline biosynthesis II (from arginine)
1. L-Citrulline N5-carbamoyldihydrolase (rxn00465_c), EC 3.5.1.20
   H2O + 2 H+ + Citrulline ⇌ CO2 + NH3 + Ornithine  (cytosol)
   Genes: 1946729_._3_._peg_._1051 or 1946729_._3_._peg_._1052 or 1946729_._3_._peg_._1166

poly(ribitol phosphate) wall teichoic acid biosynthesis I (B. subtilis)
1. UDP-N-acetyl-D-mannosamine:N-acetyl-beta-D-glucosaminyldiphosphoundecaprenol beta-1,4-N-acetylmannosaminyltransferase (rxn03852_c), EC 2.4.1.187
   UDP-N-acetyl-D-mannosamine + Undecaprenyl diphospho N-acetyl-glucosamine ⇌ UDP + N-Acetyl-beta-D-mannosaminyl-1,4-N-acetyl-D- glucosaminyldiphosphoundecaprenol  (cytosol)
   Genes: 1946729_._3_._peg_._487

Steroid biosynthesis
1. rxn07312 (rxn07312_c), EC 2.1.1.41
   S-Adenosyl-L-methionine + Cycloartenol ⇌ S-Adenosyl-homocysteine + H+ + 24-Methylenecycloartanol  (cytosol)
   Genes: 1946729_._3_._peg_._1049
2. S-Adenosyl-L-methionine:zymosterol C-methyltransferase (rxn03063_c), EC 2.1.1.41
   S-Adenosyl-L-methionine + Zymosterol ⇌ S-Adenosyl-homocysteine + H+ + Fecosterol  (cytosol)
   Genes: 1946729_._3_._peg_._1049

Sphingolipid metabolism
1. Sphingomyelin cholinephosphohydrolase (rxn01844_c), EC 3.1.4.12
   H2O + Sphingomyelin ⇌ H+ + Ceramide + Phosphocholine  (cytosol)
   Genes: 1946729_._3_._peg_._1498

fructan biosynthesis
1. sucrose:sucrose 1'-beta-D-fructosyltransferase (rxn00012_c), EC 2.4.1.99
   2 Sucrose ⇌ D-Glucose + 1F-beta-D-Fructosylsucrose  (cytosol)
   Genes: 1946729_._3_._peg_._485

glycerol degradation I
1. glycerol transport in/out via diffusion reversible (rxn05581_c)
   Glycerol [cytosol] ⇌ Glycerol [extracellular]
   Genes: 1946729_._3_._peg_._241

citrate lyase activation
1. ATP:3'-dephospho-CoA 5-triphosphoribosyltransferase (rxn09320_c), EC 2.4.2.52, 2.7.8.25
   ATP + Dephospho-CoA ⇌ Adenine + 2'-(5''-triphosphoribosyl)-3'-dephospho-CoA  (cytosol)
   Genes: 1946729_._3_._peg_._1310

Clavulanic acid biosynthesis
1. rxn03762 (rxn03762_c), EC 2.5.1.66
   L-Arginine + Glyceraldehyde3-phosphate ⇌ Phosphate + H+ + L-N2-(2-Carboxyethyl)arginine  (cytosol)
   Genes: 1946729_._3_._peg_._502

Carbon fixation in photosynthetic organisms
1. Sedoheptulose 1,7-bisphosphate D-glyceraldehyde-3-phosphate-lyase (rxn01334_c), EC 4.1.2.-, 4.1.2.13
   Sedoheptulose 1,7-bisphosphate ⇌ Glycerone-phosphate + D-Erythrose4-phosphate  (cytosol)
   Genes: 1946729_._3_._peg_._754
2. D-fructose-6-phosphate D-erythrose-4-phosphate-lyase (adding phosphate; acetyl-phosphate-forming) (rxn00548_c), EC 4.1.2.22
   Phosphate + D-fructose-6-phosphate → H2O + Acetylphosphate + D-Erythrose4-phosphate  (cytosol)
   Genes: 1946729_._3_._peg_._63

Synthesis and degradation of ketone bodies
1. acetyl-CoA:acetoacetyl-CoA C-acetyltransferase (thioester-hydrolysing, carboxymethyl-forming) (rxn01454_c), EC 2.3.3.10, 4.1.3.5
   H2O + Acetyl-CoA + Acetoacetyl-CoA → CoA + H+ + HMG-CoA  (cytosol)
   Genes: 1946729_._3_._peg_._87

Ether lipid metabolism
1. rxn07261 (rxn07261_c), EC 2.7.8.1
   CMP + 2 H+ + Plasmenylethanolamine ⇌ CDPethanolamine + 1-Alkenyl-2-acylglycerol  (cytosol)
   Genes: 1946729_._3_._peg_._1570
2. CDPethanolamine:1-alkyl-2-acylglycerol ethanolaminephosphotransferase (rxn07100_c), EC 2.7.8.1
   CDPethanolamine + 1-Alkyl-2-acylglycerol ⇌ CMP + 2 H+ + 1-Alkyl-2-acylglycerophosphoethanolamine  (cytosol)
   Genes: 1946729_._3_._peg_._1570

succinoglycan biosynthesis
1. UDP galactose:undecaprenyl-phosphate galactose phosphotransferase (rxn01119_c), EC 2.7.8.6
   UDP-galactose + Undecaprenylphosphate ⇌ UMP + alpha-D-Galactosyl-diphosphoundecaprenol  (cytosol)
   Genes: 1946729_._3_._peg_._902

Polycyclic aromatic hydrocarbon degradation
1. rxn03921 (rxn03921_c), EC 1.2.1.-
   H2O + NAD + 1-Hydroxy-2-naphthaldehyde ⇌ NADH + 2 H+ + 1-Hydroxy-2-naphthoate  (cytosol)
   Genes: 1946729_._3_._peg_._928
2. 2-formylbenzoate:NAD+ oxidoreductase (rxn03915_c), EC 1.2.1.78
   H2O + NAD + o-Formylbenzoic acid ⇌ NADH + 2 H+ + Phthalate  (cytosol)
   Genes: 1946729_._3_._peg_._928

Lysine degradation
1. 6-Amino-2-oxohexanoate cyclation (rxn02916_c)
   2-Oxo-6-aminocaproate → H2O + H+ + delta1-Piperideine-2-carboxylate  (cytosol)

Flavone and flavonol biosynthesis
1. S-Adenosyl-L-methionine:5,7,4'-trihydroxyflavone 4'-O-methyltransferase (rxn02548_c), EC 2.1.1.75
   S-Adenosyl-L-methionine + Apigenin ⇌ S-Adenosyl-homocysteine + H+ + Acacetin  (cytosol)
   Genes: 1946729_._3_._peg_._599

Butanoate metabolism
1. (R)-Acetoin racemase (rxn02115_c), EC 5.1.2.4
   ACTN ⇌ (S)-Acetoin  (cytosol)
   Genes: 1946729_._3_._peg_._639

Streptomycin biosynthesis
1. ATP:streptomycin 6-phosphotransferase (rxn01593_c), EC 2.7.1.72
   ATP + Streptomycin ⇌ ADP + Streptomycin 6-phosphate  (cytosol)
   Genes: 1946729_._3_._peg_._1221 or 1946729_._3_._peg_._1222

rubber biosynthesis
1. Farnesyl diphosphate:Isopentenyl diphosphate farnesyl cistransferase (rxn03843_c), EC 2.5.1.-
   Isopentenyldiphosphate + Farnesyldiphosphate → PPi + H+ + trans,trans,cis-Geranylgeranyl diphosphate  (cytosol)
   Genes: 1946729_._3_._peg_._587

Nitrogen metabolism
1. nitrite:NADP+ oxidoreductase (rxn00572_c), EC 1.7.1.2, 1.7.1.3
   H2O + NADP + Nitrite ⇌ NADPH + H+ + Nitrate  (cytosol)
   Genes: 1946729_._3_._peg_._1135 or 1946729_._3_._peg_._328

sophoraflavanone G biosynthesis
1. dimethylallyl-diphosphate:leachianone-G 2''-dimethylallyltransferase (rxn14090_c), EC 2.5.1.71
   DMAPP + Leachianone G ⇌ PPi + H+ + Sophoraflavanone G  (cytosol)
   Genes: 1946729_._3_._peg_._691

glycerol degradation V
1. Phosphoenolpyruvate:glycerone phosphotransferase (rxn00745_c), EC 2.7.1.121
   Phosphoenolpyruvate + Glycerone ⇌ Pyruvate + Glycerone-phosphate  (cytosol)
   Genes: 1946729_._3_._peg_._242 or 1946729_._3_._peg_._242 or 1946729_._3_._peg_._243 or 1946729_._3_._peg_._244

heterolactic fermentation
1. rxn11040 (rxn11040_c), EC 1.1.1.343, 1.1.1.44
   NAD + 6-Phospho-D-gluconate ⇌ NADH + CO2 + D-Ribulose5-phosphate  (cytosol)
   Genes: 1946729_._3_._peg_._1242

Tryptophan metabolism
1. rxn03366 (rxn03366_c), EC 1.2.1.-
   H2O + NADP + 5-(2'-Formylethyl)-4,6-dihydroxypicolinate ⇌ NADPH + 2 H+ + 5-(2'-Carboxyethyl)-4,6-dihydroxypicolinate  (cytosol)
   Genes: 1946729_._3_._peg_._928
2. rxn03365 (rxn03365_c), EC 1.2.1.-
   H2O + NAD + 5-(2'-Formylethyl)-4,6-dihydroxypicolinate ⇌ NADH + 2 H+ + 5-(2'-Carboxyethyl)-4,6-dihydroxypicolinate  (cytosol)
   Genes: 1946729_._3_._peg_._928

ATP biosynthesis
1. F(1)-ATPase (rxn10042_c), EC 3.6.3.14, 7.1.2.2
   ADP [cytosol] + Phosphate [cytosol] + 4 H+ [extracellular] ⇌ H2O [cytosol] + ATP [cytosol] + 3 H+ [cytosol]
   Genes: 1946729_._3_._peg_._1302 and 1946729_._3_._peg_._1303 and 1946729_._3_._peg_._1304 and 1946729_._3_._peg_._1305 and 1946729_._3_._peg_._1306

D-Alanine metabolism
1. alanine racemase (rxn00283_c), EC 5.1.1.1
   L-Alanine ⇌ D-Alanine  (cytosol)
   Genes: 1946729_._3_._peg_._1412 or 1946729_._3_._peg_._1587
2. D-AlanineD-Alanine ligase (ADP-forming) (rxn00851_c), EC 6.3.2.4
   ATP + 2 D-Alanine → ADP + Phosphate + H+ + Ala-Ala  (cytosol)

Citrate cycle (TCA cycle)
1. (S)-malate hydro-lyase (fumarate-forming) (rxn00799_c), EC 4.2.1.2
   L-Malate ⇌ H2O + Fumarate  (cytosol)
   Genes: 1946729_._3_._peg_._1039

Lipopolysaccharide biosynthesis
1. CTP:3-deoxy-D-manno-octulosonate cytidylyltransferase (rxn02405_c), EC 2.7.7.38
   CTP + KDO → PPi + H+ + CMP-KDO  (cytosol)
   Genes: 1946729_._3_._peg_._586

superpathway of methylglyoxal degradation
1. D-lactate dehydrogenase (rxn08783_c), EC 1.1.-.-, 1.1.2.4, 1.1.5.-
   D-Lactate + Ubiquinone-8 → Pyruvate + Ubiquinol-8  (cytosol)
   Genes: 1946729_._3_._peg_._1674 or 1946729_._3_._peg_._453

dibenzothiophene desulfurization
1. 2'-hydroxybiphenyl-2-sulfinate sulfohydrolase (rxn05060_c), EC 3.13.1.3
   H2O + 2'-Hydroxybiphenyl-2-sulfinate ⇌ Sulfite + 2-Biphenylol  (cytosol)
   Genes: 1946729_._3_._peg_._1110 or 1946729_._3_._peg_._313

Carotenoid biosynthesis
1. violaxanthin-neoxanthin isomerase (epoxide-opening) (rxn04757_c), EC 5.3.99.9
   Violaxanthin ⇌ Neoxanthin  (cytosol)
   Genes: 1946729_._3_._peg_._417 or 1946729_._3_._peg_._548
2. violaxanthin-neoxanthin isomerase (epoxide-opening) (rxn04760_c), EC 5.3.99.9
   9'-cis-Neoxanthin ⇌ 9-cis-Violaxanthin  (cytosol)
   Genes: 1946729_._3_._peg_._417 or 1946729_._3_._peg_._548

Cyanoamino acid metabolism
1. (Z)-phenylacetaldehyde-oxime hydro-lyase (rxn07454_c), EC 4.99.1.7
   (Z)-Phenylacetaldehyde oxime ⇌ H2O + Benzyl cyanide  (cytosol)
   Genes: 1946729_._3_._peg_._1412

Metabolism of xenobiotics by cytochrome P450
1. Trichloroethanol:NAD+ oxidoreductase (rxn04908_c), EC 1.1.1.1
   NADH + H+ + Chloral hydrate ⇌ H2O + NAD + Trichloroethanol  (cytosol)
   Genes: 1946729_._3_._peg_._1159 or 1946729_._3_._peg_._274

Glycerolipid metabolism
1. ATP:glycerol 3-phosphotransferase (rxn00615_c), EC 2.7.1.30
   ATP + Glycerol ⇌ ADP + H+ + Glycerol-3-phosphate  (cytosol)
   Genes: 1946729_._3_._peg_._1116 or 1946729_._3_._peg_._319
2. Glycerol:NAD+ oxidoreductase (rxn00763_c), EC 1.1.1.-, 1.1.1.1, 1.1.1.21
   NAD + Glycerol ⇌ NADH + H+ + D-Glyceraldehyde  (cytosol)
   Genes: 1946729_._3_._peg_._1159 or 1946729_._3_._peg_._274

Ascorbate and aldarate metabolism
1. rxn07493 (rxn07493_c), EC 2.7.7.-, 2.7.7.69
   Phosphate + H+ + GDP-L-galactose ⇌ GDP + L-Galactose 1-phosphate  (cytosol)
   Genes: 1946729_._3_._peg_._1479

Glycosphingolipid biosynthesis - ganglio series
1. CMP-N-acetylneuraminate:alpha-N-acetylneuraminyl-2,3-beta-D-galactoside alpha-2,8-N-acetylneuraminyltransferase (rxn06735_c), EC 2.4.99.8
   CMP-N-acetylneuraminate + GM3 ⇌ CMP + H+ + GD3  (cytosol)
   Genes: 1946729_._3_._peg_._651

Benzoate degradation
1. 4-Carboxymuconolactone carboxy-lyase (rxn02483_c), EC 4.1.1.44
   H+ + 4-Carboxymuconolactone → CO2 + 3-oxoadipate-enol-lactone  (cytosol)
   Genes: 1946729_._3_._peg_._1642 or 1946729_._3_._peg_._1643 or 1946729_._3_._peg_._1644
2. 4-hydroxybenzoate,NADPH:oxygen oxidoreductase (1-hydroxylating, decarboxylating) (rxn00963_c), EC 1.14.13.64
   H2O + NADP + CO2 + Quinol → NADPH + O2 + 2 H+ + 4-Hydroxybenzoate  (cytosol)

vicianin bioactivation
1. rxn02604 (rxn02604_c), EC 3.2.1.119
   Mandelonitrile + Vicianose ⇌ H2O + (R)-Vicianin  (cytosol)
   Genes: 1946729_._3_._peg_._64

L-lysine biosynthesis V
1. rxn04658 (rxn04658_c), EC 1.2.1.-
   NADPH + H+ + N2-Acetyl-L-aminoadipyl-delta-phosphate → NADP + Phosphate + N2-Acetyl-L-aminoadipate semialdehyde  (cytosol)
   Genes: 1946729_._3_._peg_._928

Drug metabolism - other enzymes
1. 5-fluorouridine monophosphate:diphosphate phospho-alpha-D-ribosyl-transferase (rxn11759_c), EC 2.4.2.10
   PRPP + 5-FU ⇌ PPi + 5-Fluorouridine monophosphate  (cytosol)
   Genes: 1946729_._3_._peg_._807
2. 5'-deoxy-5-fluorocytidine aminohydrolase (rxn11749_c), EC 3.5.4.5
   H2O + H+ + 5'-Deoxy-5-fluorocytidine ⇌ NH3 + Doxifluridine  (cytosol)
   Genes: 1946729_._3_._peg_._654

C5-Branched dibasic acid metabolism
1. methyloxaloacetate carboxy-lyase (2-oxobutanoate-forming) (rxn00736_c), EC 4.1.1.3
   CO2 + 2-Oxobutyrate ⇌ H+ + Methyloxaloacetate  (cytosol)
   Genes: 1946729_._3_._peg_._211

Tyrosine metabolism
1. 4-Hydroxyphenylpyruvate:oxygen oxidoreductase (decarboxylating) (rxn00033_c), EC 1.2.3.13
   O2 + 2 p-hydroxyphenylpyruvate ⇌ 2 CO2 + 2 4-Hydroxyphenylacetate  (cytosol)
   Genes: 1946729_._3_._peg_._1243
2. 3,4-Dihydroxyphenylethyleneglycol:NAD+ oxidoreductase (rxn03333_c), EC 1.1.1.1
   NAD + 3,4-Dihydroxyphenylethyleneglycol ⇌ NADH + H+ + 3,4-Dihydroxymandelaldehyde  (cytosol)
   Genes: 1946729_._3_._peg_._1159 or 1946729_._3_._peg_._274

sedoheptulose bisphosphate bypass
1. ATP:Sedoheptulose 7-phosphate 1-phosphotransferase (rxn01343_c), EC 2.7.1.11
   ATP + Sedoheptulose7-phosphate ⇌ ADP + H+ + Sedoheptulose 1,7-bisphosphate  (cytosol)
   Genes: 1946729_._3_._peg_._1495 or (1946729_._3_._peg_._1221 or 1946729_._3_._peg_._1222)

pentose phosphate pathway (oxidative branch) I
1. D-glucose-6-phosphate:NADP+ 1-oxidoreductase (rxn00604_c), EC 1.1.1.363, 1.1.1.49
   NADP + D-glucose-6-phosphate ⇌ NADPH + H+ + 6-phospho-D-glucono-1-5-lactone  (cytosol)
   Genes: 1946729_._3_._peg_._359

Folate biosynthesis
1. 7,8-dihydropteroate:L-glutamate ligase (ADP-forming) (rxn01603_c), EC 6.3.2.12, 6.3.2.17
   ATP + L-Glutamate + Dihydropteroate → ADP + Phosphate + H+ + Dihydrofolate  (cytosol)
   Genes: 1946729_._3_._peg_._1285 and 1946729_._3_._peg_._1285
2. Tetrahydrofolate:L-glutamate gamma-ligase (ADP-forming) (rxn00689_c), EC 6.3.2.17
   ATP + L-Glutamate + Tetrahydrofolate → ADP + Phosphate + H+ + THF-L-glutamate  (cytosol)
   Genes: 1946729_._3_._peg_._1285 and 1946729_._3_._peg_._1285

superpathway of pentose and pentitol degradation
1. D-Arabinonate hydro-lyase (rxn02172_c), EC 4.2.1.5
   D-Arabinonate ⇌ H2O + 2-Dehydro-3-deoxy-D-xylonate  (cytosol)
   Genes: 1946729_._3_._peg_._110

L-isoleucine degradation I
1. (S)-3-methyl-2-oxopentanoate:NAD+ 2-oxidoreductase (CoA-methylbutanoylating) (rxn02269_c), EC 1.2.1.-, 1.2.1.25
   NAD + CoA + 3MOP → NADH + CO2 + 2-Methylbutyryl-CoA  (cytosol)

superpathway of chorismate metabolism
1. 1,4-dihydroxy-2-naphthoate octaprenyltransferase (rxn08333_c), EC 2.5.1.74
   1-4-Dihydroxy-2-naphthoate + Farnesylfarnesylgeraniol → CO2 + PPi + 2-Demethylmenaquinol 8  (cytosol)

enterobacterial common antigen biosynthesis
1. UDP-N-acetyl-D-glucosamine:undecaprenyl-phosphate N-acetyl-D-glucosamine phosphotransferase (rxn08040_c), EC 2.7.8.33
   UDP-N-acetylglucosamine + Undecaprenylphosphate → UMP + Undecaprenyl diphospho N-acetyl-glucosamine  (cytosol)

L-leucine degradation I
1. 4-methyl-2-oxopentanoate:NAD+ oxidoreductase (CoA-mehtylpropanoylating) (rxn01207_c), EC 1.2.1.25
   NAD + CoA + 4MOP → NADH + CO2 + Isovaleryl-CoA  (cytosol)